One subsystem of Path2Models BMID000000141388, a genome-scale metabolic model of Achromobacter xylosoxidans (strain A8): 91 reactions and 115 genes.
The model assigns no subsystems; reactions are grouped by the KEGG pathway of their KEGG reaction, so a group may be only a fragment of its pathway. Arrows are two-way because the pipeline did not curate directions.

1. ATP:pyruvate 2-O-phosphotransferase, EC 2.7.1.40
   pyruvate + ATP <=> H(+) + ADP + phosphoenolpyruvate  (intracellular)
   Genes: AXYL_00872 or AXYL_02170 or AXYL_02820 or AXYL_02912 or MetaCyc_GJUB_872_MONOMER

2. GTP:pyruvate 2-O-phosphotransferase, EC 2.7.1.40
   H(+) + pyruvate + GTP <=> H(+) + GDP(2-) + phosphoenolpyruvate  (intracellular)
   Genes: AXYL_00872 or AXYL_02170

3. 2'-Deoxyguanosine 5'-diphosphate:oxidized-thioredoxin 2'-oxidoreductase, EC 1.17.4.1
   thioredoxin + GDP(2-) <=> thioredoxin disulfide + H2O + dGDP  (intracellular)
   Genes: AXYL_00637 or AXYL_00638

4. ATP:dGMP phosphotransferase, EC 2.7.4.12, 2.7.4.8
   dGDP + ADP <=> ATP + dGMP(2-)  (intracellular)
   Genes: AXYL_03364

5. 2'-Deoxyguanosine 5'-monophosphate phosphohydrolase, EC 3.1.3.2, 3.1.3.31, 3.1.3.5, 3.1.3.6, 3.6.1.11
   H2O + dGMP(2-) <=> 2'-deoxyguanosine + phosphate  (intracellular)
   Genes: AXYL_00279 or AXYL_03416 or AXYL_05921

6. dGTP triphosphohydrolase, EC 3.1.5.1
   H2O + dGTP(3-) <=> H(+) + triphosphate(4-) + 2'-deoxyguanosine  (intracellular)
   Genes: AXYL_06374 or MetaCyc_GJUB_6374_MONOMER

7. ATP:deoxyguanosine 5'-phosphotransferase, EC 2.7.1.113, 2.7.1.74
   H(+) + dGMP(2-) + ADP <=> ATP + 2'-deoxyguanosine  (intracellular)
   Genes: AXYL_00279 or AXYL_03416 or AXYL_05921

8. Deoxyguanosine:orthophosphate ribosyltransferase, EC 2.4.2.1, 2.4.2.4
   guanine + 2-deoxy-alpha-D-ribose 1-phosphate(2-) <=> 2'-deoxyguanosine + phosphate  (intracellular)

9. 2'-Deoxyguanosine 5'-triphosphate diphosphohydrolase, EC 3.5.4.25, 3.6.1.-, 3.6.1.19, 3.6.1.23, 3.6.1.55, 3.6.1.56
   H2O + dGTP(3-) <=> H(+) + diphosphate(3-) + dGMP(2-)  (intracellular)
   Genes: AXYL_03349

10. 5-phosphoribosylamine:diphosphate phospho-alpha-D-ribosyltransferase (glutamate-amidating), EC 2.4.2.14
   H2O + L-glutamine zwitterion + 5-phosphoribosyl diphosphate <=> diphosphate(3-) + 5-phosphonato-D-ribosylaminium(1-) + L-glutamate  (intracellular)
   Genes: AXYL_02795 or MetaCyc_GJUB_2795_MONOMER

11. Xanthosine-5'-phosphate:L-glutamine amido-ligase (AMP-forming), EC 6.3.4.1, 6.3.5.2
   H2O + 5'-xanthylate(2-) + ATP + L-glutamine zwitterion <=> 2 H(+) + diphosphate(3-) + GMP(3-) + AMP + L-glutamate  (intracellular)
   Genes: AXYL_02823 or AXYL_03734 or AXYL_05769 or MetaCyc_GJUB_3734_MONOMER

12. 5'-Phosphoribosylformylglycinamide:L-glutamine amido-ligase (ADP-forming), EC 6.3.5.3
   H2O + ATP + L-glutamine zwitterion + N(2)-formyl-N(1)-(5-phospho-D-ribosyl)glycinamide(2-) <=> H(+) + 2-(Formamido)-N1-(5-prime-phosphoribosyl)acetamidine + ADP + L-glutamate + phosphate  (intracellular)
   Genes: AXYL_03845 or MetaCyc_GJUB_3845_MONOMER

13. 2-(Formamido)-N1-(5-phosphoribosyl)acetamidine cyclo-ligase (ADP-forming), EC 6.3.3.1
   H(+) + ATP + 2-(Formamido)-N1-(5-prime-phosphoribosyl)acetamidine <=> H(+) + 5-amino-1-(5-phosphonato-D-ribosyl)imidazol-3-ium + ADP + phosphate  (intracellular)
   Genes: AXYL_00907 or MetaCyc_GJUB_907_MONOMER

14. 5-amino-1-(5-phospho-D-ribosyl)imidazole:carbon-dioxide ligase (ADP-forming), EC 6.3.4.18
   2 H(+) + 5-carboxylatoamino-1-(5-O-phosphonato-D-ribosyl)imidazole(3-) + ADP + phosphate <=> ATP + 5-amino-1-(5-phosphonato-D-ribosyl)imidazol-3-ium + bicarbonate  (intracellular)
   Genes: AXYL_05060 or MetaCyc_GJUB_5060_MONOMER

15. 1-(5-phospho-D-ribosyl)-5-amino-4-imidazolecarboxylate carboxy-lyase, EC 4.1.1.21
   2 H(+) + 5-amino-1-(5-phosphonato-D-ribosyl)imidazole-4-carboxylate <=> CO(2) + 5-amino-1-(5-phosphonato-D-ribosyl)imidazol-3-ium  (intracellular)
   Genes: MetaCyc_GJUB_5060_MONOMER or MetaCyc_GJUB_5061_MONOMER

16. (S)-ureidoglycolate amidohydrolase (decarboxylating), EC 3.5.3.19
   2 H(+) + H2O + (-)-ureidoglycolate <=> CO(2) + 2 NH4(+) + glyoxylate  (intracellular)
   Genes: AXYL_01425 or AXYL_02412 or AXYL_05870 or MetaCyc_GJUB_1425_MONOMER or MetaCyc_GJUB_2412_MONOMER or MetaCyc_GJUB_5870_MONOMER

17. 2-oxo-4-hydroxy-4-carboxy-5-ureidoimidazoline decarboxylase, EC 4.1.1.-, 4.1.1.n1
   H(+) + 5-hydroxy-2-oxo-4-ureido-2,5-dihydro-1H-imidazole-5-carboxylate <=> CO(2) + Allantoin  (intracellular)
   Genes: MetaCyc_GJUB_1641_MONOMER

18. Allantoin amidohydrolase, EC 3.5.2.5
   H2O + Allantoin <=> H(+) + allantoate  (intracellular)
   Genes: AXYL_02511

19. ATP:carbamate phosphotransferase, EC 2.7.2.2
   2 H(+) + carbamoyl phosphate(2-) + ADP <=> CO(2) + NH4(+) + ATP  (intracellular)

20. Deoxyadenosine aminohydrolase, EC 3.5.4.17, 3.5.4.4
   H(+) + H2O + 2'-deoxyadenosine <=> NH4(+) + 2'-deoxyinosine  (intracellular)
   Genes: AXYL_04279 or MetaCyc_GJUB_4279_MONOMER

21. Deoxyinosine:orthophosphate ribosyltransferase, EC 2.4.2.1, 2.4.2.4
   hypoxanthine + 2-deoxy-alpha-D-ribose 1-phosphate(2-) <=> phosphate + 2'-deoxyinosine  (intracellular)

22. Adenosine aminohydrolase, EC 3.5.4.4
   H(+) + H2O + adenosine <=> NH4(+) + inosine  (intracellular)
   Genes: AXYL_04279 or MetaCyc_GJUB_4279_MONOMER

23. Inosine 5'-monophosphate phosphohydrolase, EC 3.1.3.1, 3.1.3.31, 3.1.3.5
   inosine + phosphate <=> IMP(2-) + H2O  (intracellular)
   Genes: AXYL_00279 or AXYL_03416 or AXYL_05921 or MetaCyc_GJUB_279_MONOMER or MetaCyc_GJUB_3416_MONOMER or MetaCyc_GJUB_5921_MONOMER

24. IMP:L-aspartate ligase (GDP-forming), EC 6.3.4.4
   H(+) + IMP(2-) + L-aspartate(1-) + GTP <=> 2 H(+) + GDP(2-) + N(6)-(1,2-dicarboxylatoethyl)-AMP(4-) + phosphate  (intracellular)
   Genes: AXYL_02184 or MetaCyc_GJUB_2184_MONOMER

25. N6-(1,2-dicarboxyethyl)AMP AMP-lyase (fumarate-forming), EC 4.3.2.2
   AMP + fumarate(2-) <=> N(6)-(1,2-dicarboxylatoethyl)-AMP(4-)  (intracellular)
   Genes: AXYL_01923 or MetaCyc_GJUB_1923_MONOMER

26. ATP:GMP phosphotransferase, EC 2.7.4.8
   H(+) + GMP(3-) + ATP <=> GDP(2-) + ADP  (intracellular)
   Genes: AXYL_03364 or MetaCyc_GJUB_3364_MONOMER

27. polyribonucleotide:phosphate guanylyltransferase, EC 2.7.7.8
   A 3'-phosphopolynucleotide + phosphate <=> GDP(2-) + A 3'-phosphopolynucleotide  (intracellular)
   Genes: AXYL_01244

28. polyribonucleotide:phosphate adenylyltransferase, EC 2.7.7.8
   A 3'-phosphopolynucleotide + phosphate <=> A 3'-phosphopolynucleotide + ADP  (intracellular)
   Genes: AXYL_01244

29. ATP:polynucleotide adenylyltransferase, EC 2.7.7.19, 2.7.7.48, 2.7.7.6
   ATP + A 3'-phosphopolynucleotide <=> diphosphate(3-) + A 3'-phosphopolynucleotide  (intracellular)
   Genes: AXYL_03365 or AXYL_06421 or AXYL_06469 or AXYL_06470

30. GTP:RNA guanylyltransferase (DNA-directed), EC 2.7.7.48, 2.7.7.6
   A 3'-phosphopolynucleotide + GTP <=> diphosphate(3-) + A 3'-phosphopolynucleotide  (intracellular)
   Genes: AXYL_03365 or AXYL_06421 or AXYL_06469 or AXYL_06470

31. Deoxyadenosine 5'-triphosphate:DNA deoxynucleotidyltransferase (DNA-directed), EC 2.7.7.7
   diphosphate(3-) + DNA <=> dATP + DNA  (intracellular)
   Genes: AXYL_00002 or AXYL_00704 or AXYL_01568 or AXYL_01805 or AXYL_02008 or AXYL_02838 or AXYL_04819 or AXYL_04845 or AXYL_05002

32. 2'-Deoxyadenosine 5'-triphosphate:oxydized-thioredoxin 2'-oxidoreductase, EC 1.17.4.2
   thioredoxin + ATP <=> thioredoxin disulfide + H2O + dATP  (intracellular)
   Genes: AXYL_02917

33. ATP:dADP phosphotransferase, EC 2.7.4.6
   ATP + dADP <=> dATP + ADP  (intracellular)
   Genes: AXYL_02170 or AXYL_00872 or MetaCyc_GJUB_2170_MONOMER

34. dATP:pyruvate 2-O-phosphotransferase, EC 2.7.1.40
   pyruvate + dATP <=> H(+) + dADP + phosphoenolpyruvate  (intracellular)
   Genes: AXYL_00872 or AXYL_02170

35. 2'-Deoxyadenosine 5'-diphosphate:oxidized-thioredoxin 2'-oxidoreductase, EC 1.17.4.1
   thioredoxin + ADP <=> thioredoxin disulfide + H2O + dADP  (intracellular)
   Genes: AXYL_00637 or AXYL_00638 or MetaCyc_GJUB_637_MONOMER or MetaCyc_GJUB_638_MONOMER

36. ATP:dAMP phosphotransferase, EC 2.7.4.11, 2.7.4.3
   dADP + ADP <=> ATP + dAMP  (intracellular)
   Genes: AXYL_04146

37. 2'-Deoxyadenosine 5'-monophosphate phosphohydrolase, EC 3.1.3.5
   H2O + dAMP <=> 2'-deoxyadenosine + phosphate  (intracellular)
   Genes: AXYL_00279 or AXYL_03416 or AXYL_05921

38. ATP:deoxyadenosine 5'-phosphotransferase, EC 2.7.1.74, 2.7.1.76
   H(+) + dAMP + ADP <=> ATP + 2'-deoxyadenosine  (intracellular)
   Genes: AXYL_00279 or AXYL_03416 or AXYL_05921

39. Deoxyadenosine:orthophosphate ribosyltransferase, EC 2.4.2.1, 2.4.2.4
   adenine + 2-deoxy-alpha-D-ribose 1-phosphate(2-) <=> 2'-deoxyadenosine + phosphate  (intracellular)

40. 2'-Deoxyguanosine 5'-triphosphate:oxydized-thioredoxin 2'-oxidoreductase, EC 1.17.4.2
   thioredoxin + GTP <=> thioredoxin disulfide + H2O + dGTP(3-)  (intracellular)
   Genes: AXYL_02917

41. ATP:dGDP phosphotransferase, EC 2.7.4.6
   H(+) + ATP + dGDP <=> dGTP(3-) + ADP  (intracellular)
   Genes: AXYL_02170 or AXYL_00872 or MetaCyc_GJUB_2170_MONOMER

42. Deoxyguanosine 5'-triphosphate:DNA deoxynucleotidyltransferase (DNA-directed), EC 2.7.7.7
   diphosphate(3-) + DNA <=> dGTP(3-) + DNA  (intracellular)
   Genes: AXYL_00002 or AXYL_00704 or AXYL_01568 or AXYL_01805 or AXYL_02008 or AXYL_02838 or AXYL_04819 or AXYL_04845 or AXYL_05002

43. dGTP:pyruvate 2-O-phosphotransferase, EC 2.7.1.40
   pyruvate + dGTP(3-) <=> H(+) + dGDP + phosphoenolpyruvate  (intracellular)
   Genes: AXYL_00872 or AXYL_02170

44. AMP:diphosphate phospho-D-ribosyltransferase, EC 2.4.2.7, 2.4.2.8
   adenine + 5-phosphoribosyl diphosphate <=> diphosphate(3-) + AMP  (intracellular)
   Genes: AXYL_06129 or MetaCyc_GJUB_6129_MONOMER

45. Xanthosine-5'-phosphate:ammonia ligase (AMP-forming), EC 6.3.4.1, 6.3.5.2
   2 H(+) + diphosphate(3-) + GMP(3-) + AMP <=> NH4(+) + 5'-xanthylate(2-) + ATP  (intracellular)
   Genes: AXYL_02823 or AXYL_03734 or AXYL_05769 or MetaCyc_GJUB_3734_MONOMER

46. Ureidoglycine aminohydrolase, EC 3.5.3.-, 3.5.3.9
   H2O + (S)-2-ureidoglycine <=> NH4(+) + (-)-ureidoglycolate  (intracellular)

47. (S)-ureidoglycolate urea-lyase (glyoxylate-forming), EC 4.3.2.3
   urea + glyoxylate <=> (-)-ureidoglycolate  (intracellular)
   Genes: MetaCyc_GJUB_5548_MONOMER

48. IMP:NAD+ oxidoreductase, EC 1.1.1.205
   H(+) + NADH(2-) + 5'-xanthylate(2-) <=> IMP(2-) + H2O + NAD(+)  (intracellular)
   Genes: AXYL_03735 or MetaCyc_GJUB_3735_MONOMER

49. Inosine 5'-triphosphate pyrophosphohydrolase, EC 3.6.1.-, 3.6.1.19, 3.6.1.8
   H2O + ITP(3-) <=> H(+) + diphosphate(3-) + IMP(2-)  (intracellular)
   Genes: AXYL_03349

50. IMP 1,2-hydrolase (decyclizing), EC 2.1.2.3, 3.5.4.10
   IMP(2-) + H2O <=> 5-formamido-1-(5-phospho-D-ribosyl)imidazole-4-carboxamide(2-)  (intracellular)
   Genes: AXYL_00991 or MetaCyc_GJUB_991_MONOMER

51. 10-Formyltetrahydrofolate:5'-phosphoribosyl-5-amino-4-imidazolecarboxamide formyltransferase, EC 2.1.2.3
   10-formyltetrahydrofolate(2-) + 5-amino-1-(5-phospho-D-ribosyl)imidazole-4-carboxamide(2-) <=> 5-formamido-1-(5-phospho-D-ribosyl)imidazole-4-carboxamide(2-) + (6S)-5,6,7,8-tetrahydrofolate  (intracellular)
   Genes: AXYL_00991 or AXYL_04080 or AXYL_06136 or MetaCyc_GJUB_991_MONOMER

52. 5-formaminoimidazole-4-carboxamide-1-beta-D-ribofuranosyl 5'-monophosphate synthetase, EC 6.3.4.-
   ATP + 5-amino-1-(5-phospho-D-ribosyl)imidazole-4-carboxamide(2-) + formate <=> 5-formamido-1-(5-phospho-D-ribosyl)imidazole-4-carboxamide(2-) + ADP + phosphate  (intracellular)
   Genes: AXYL_00991

53. 10-Formyltetrahydrofolate:5'-phosphoribosylglycinamide formyltransferase, EC 2.1.2.2
   H(+) + N(2)-formyl-N(1)-(5-phospho-D-ribosyl)glycinamide(2-) + (6S)-5,6,7,8-tetrahydrofolate <=> 10-formyltetrahydrofolate(2-) + N(1)-(5-phospho-D-ribosyl)glycinamide(1-)  (intracellular)
   Genes: AXYL_04080 or AXYL_06136 or AXYL_00991 or MetaCyc_GJUB_6136_MONOMER or MetaCyc_GJUB_4080_MONOMER

54. 5-Phospho-D-ribosylamine:glycine ligase (ADP-forming), EC 6.3.4.13
   H(+) + N(1)-(5-phospho-D-ribosyl)glycinamide(1-) + ADP + phosphate <=> glycine + ATP + 5-phosphonato-D-ribosylaminium(1-)  (intracellular)
   Genes: AXYL_02109 or MetaCyc_GJUB_2109_MONOMER

55. ATP:sulfate adenylyltransferase, EC 2.7.7.4
   H(+) + ATP + sulfate <=> diphosphate(3-) + adenosine 5'-phosphosulfate  (intracellular)
   Genes: AXYL_01746 or AXYL_01747 or MetaCyc_GJUB_1746_MONOMER or MetaCyc_GJUB_1747_MONOMER

56. ATP:adenylylsulfate 3'-phosphotransferase, EC 2.7.1.25
   H(+) + 3'-phosphoadenosine-5'-phosphosulfate + ADP <=> adenosine 5'-phosphosulfate + ATP  (intracellular)
   Genes: MetaCyc_GJUB_1747_MONOMER

57. GTP diphosphohydrolase (diphosphate-forming), EC 3.5.4.25, 3.6.1.19, 3.6.1.55, 3.6.1.8, 3.6.1.9
   H2O + GTP <=> H(+) + diphosphate(3-) + GMP(3-)  (intracellular)
   Genes: AXYL_03349

58. Guanosine 5'-monophosphate phosphohydrolase, EC 3.1.3.1, 3.1.3.2, 3.1.3.25, 3.1.3.31, 3.1.3.5, 3.1.3.6, 3.6.1.11
   guanosine + phosphate <=> GMP(3-) + H2O  (intracellular)
   Genes: AXYL_00279 or AXYL_03416 or AXYL_05921 or MetaCyc_GJUB_279_MONOMER or MetaCyc_GJUB_3416_MONOMER or MetaCyc_GJUB_5921_MONOMER

59. GMP:diphosphate 5-phospho-alpha-D-ribosyltransferase, EC 2.4.2.22, 2.4.2.7, 2.4.2.8
   guanine + 5-phosphoribosyl diphosphate <=> diphosphate(3-) + GMP(3-)  (intracellular)
   Genes: AXYL_06129

60. XTP pyrophosphohydrolase, EC 3.6.1.-, 3.6.1.19
   H(+) + diphosphate(3-) + 5'-xanthylate(2-) <=> XTP(3-) + H2O  (intracellular)
   Genes: AXYL_03349

61. 2'-Deoxyinosine-5'-triphosphate pyrophosphohydrolase, EC 3.6.1.-, 3.6.1.19
   dITP + H2O <=> H(+) + diphosphate(3-) + dIMP  (intracellular)
   Genes: AXYL_03349

62. 1-(5'-Phosphoribosyl)-5-amino-4-imidazolecarboxamide:pyrophosphate phosphoribosyltransferase, EC 2.4.2.7
   5-phosphoribosyl diphosphate + 5-amino-4-imidazolecarboxyamide <=> diphosphate(3-) + 5-amino-1-(5-phospho-D-ribosyl)imidazole-4-carboxamide(2-)  (intracellular)
   Genes: AXYL_06129

63. 1-(5'-Phosphoribosyl)-5-amino-4-(N-succinocarboxamide)-imidazole AMP-lyase, EC 4.3.2.2
   (2S)-2-[5-amino-1-(5-O-phosphonato-beta-D-ribosyl)imidazole-4-carboxamido]succinate <=> 5-amino-1-(5-phospho-D-ribosyl)imidazole-4-carboxamide(2-) + fumarate(2-)  (intracellular)
   Genes: AXYL_01923 or MetaCyc_GJUB_1923_MONOMER

64. guanosine-3',5'-bis(diphosphate) 3'-diphosphohydrolase, EC 3.1.7.2
   H(+) + guanosine 3',5'-bis(diphosphate) + H2O <=> diphosphate(3-) + GDP(2-)  (intracellular)
   Genes: MetaCyc_GJUB_3366_MONOMER

65. ATP:GDP phosphotransferase, EC 2.7.4.6, 2.7.4.8
   H(+) + GTP + ADP <=> ATP + GDP(2-)  (intracellular)
   Genes: AXYL_02170 or AXYL_00872

66. GTP phosphohydrolase, EC 3.6.1.15, 3.6.1.3, 3.6.1.5, 3.6.5.-, 3.6.5.1, 3.6.5.2, 3.6.5.3, 3.6.5.4, 3.6.5.5, 3.6.5.6, 3.6.5.n1
   H(+) + H2O + GTP <=> H(+) + GDP(2-) + phosphate  (intracellular)
   Genes: MetaCyc_GJUB_1105_MONOMER or MetaCyc_GJUB_155_MONOMER or MetaCyc_GJUB_275_MONOMER or MetaCyc_GJUB_1753_MONOMER

67. ATP diphosphate-lyase (cyclizing; 3',5'-cyclic-AMP-forming), EC 4.6.1.1
   ATP <=> diphosphate(3-) + 3',5'-cyclic AMP(1-)  (intracellular)
   Genes: MetaCyc_GJUB_2874_MONOMER

68. hypoxanthine:NAD+ oxidoreductase, EC 1.1.1.204, 1.17.1.4
   H2O + hypoxanthine + NAD(+) <=> H(+) + NADH(2-) + 9H-xanthine  (intracellular)
   Genes: MetaCyc_GJUB_2473_MONOMER

69. Xanthosine 5'-phosphate phosphohydrolase, EC 3.1.3.5
   H2O + 5'-xanthylate(2-) <=> xanthosine + phosphate  (intracellular)
   Genes: AXYL_00279 or AXYL_03416 or AXYL_05921 or MetaCyc_GJUB_279_MONOMER or MetaCyc_GJUB_3416_MONOMER or MetaCyc_GJUB_5921_MONOMER

70. inosine:phosphate alpha-D-ribosyltransferase, EC 2.4.2.1, 2.4.2.15, 2.4.2.44
   hypoxanthine + alpha-D-ribose 1-phosphate(2-) <=> inosine + phosphate  (intracellular)

71. ATP:D-ribose-5-phosphate diphosphotransferase, EC 2.7.6.1
   H(+) + AMP + 5-phosphoribosyl diphosphate <=> ATP + D-ribose 5-phosphate  (intracellular)
   Genes: AXYL_05587 or MetaCyc_GJUB_5587_MONOMER

72. D-Ribose 1,5-phosphomutase, EC 5.4.2.2, 5.4.2.7
   alpha-D-ribose 1-phosphate(2-) <=> D-ribose 5-phosphate  (intracellular)
   Genes: AXYL_05607

73. AMP phosphoribohydrolase, EC 3.2.2.4
   adenine + D-ribose 5-phosphate <=> AMP + H2O  (intracellular)
   Genes: AXYL_03359 or MetaCyc_GJUB_3359_MONOMER

74. ADP-ribose ribophosphohydrolase, EC 3.6.1.-, 3.6.1.13, 3.6.1.21, 3.6.1.53
   H2O + ADP-D-ribose <=> 2 H(+) + AMP + D-ribose 5-phosphate  (intracellular)
   Genes: AXYL_04227

75. 1-(5-Phosphoribosyl)-5-amino-4-carboxyimidazole:L-aspartate ligase (ADP-forming), EC 6.3.2.6
   H(+) + (2S)-2-[5-amino-1-(5-O-phosphonato-beta-D-ribosyl)imidazole-4-carboxamido]succinate + ADP + phosphate <=> ATP + L-aspartate(1-) + 5-amino-1-(5-phosphonato-D-ribosyl)imidazole-4-carboxylate  (intracellular)
   Genes: AXYL_05064 or MetaCyc_GJUB_5064_MONOMER

76. 5-carboxyamino-1-(5-phospho-D-ribosyl)imidazole carboxymutase, EC 5.4.99.18
   5-amino-1-(5-phosphonato-D-ribosyl)imidazole-4-carboxylate <=> 5-carboxylatoamino-1-(5-O-phosphonato-D-ribosyl)imidazole(3-)  (intracellular)
   Genes: AXYL_05061 or MetaCyc_GJUB_5061_MONOMER

77. ATP:ADP phosphatransferase, EC 2.4.2.12, 2.7.4.6, 3.6.4.10
   ATP + ADP <=> ATP + ADP  (intracellular)
   Genes: AXYL_02170 or AXYL_00872

78. ATP:AMP phosphotransferase, EC 2.7.4.3
   AMP + ATP <=> 2 ADP  (intracellular)
   Genes: AXYL_04146 or MetaCyc_GJUB_4146_MONOMER

79. ATP:adenosine 5'-phosphotransferase, EC 2.7.1.20, 2.7.1.74
   H(+) + AMP + ADP <=> adenosine + ATP  (intracellular)
   Genes: AXYL_00628 or AXYL_00279 or AXYL_03416 or AXYL_05921

80. Adenosine 5'-monophosphate phosphohydrolase, EC 3.1.3.1, 3.1.3.2, 3.1.3.31, 3.1.3.5, 3.1.3.6, 3.6.1.11, 3.6.1.5, 3.6.1.9
   adenosine + phosphate <=> AMP + H2O  (intracellular)
   Genes: AXYL_00279 or AXYL_03416 or AXYL_05921 or AXYL_00628 or MetaCyc_GJUB_279_MONOMER or MetaCyc_GJUB_3416_MONOMER or MetaCyc_GJUB_5921_MONOMER

81. Adenosine:phosphate alpha-D-ribosyltransferase, EC 2.4.2.1, 2.4.2.28
   adenosine + phosphate <=> adenine + alpha-D-ribose 1-phosphate(2-)  (intracellular)

82. guanosine:phosphate alpha-D-ribosyltransferase, EC 2.4.2.1, 2.4.2.15
   guanine + alpha-D-ribose 1-phosphate(2-) <=> guanosine + phosphate  (intracellular)

83. ATP:IDP phosphotransferase, EC 2.7.4.6
   H(+) + ATP + IDP <=> ITP(3-) + ADP  (intracellular)
   Genes: AXYL_02170

84. guanosine 3'-diphosphate 5'-triphosphate 5'-phosphohydrolase, EC 3.6.1.11, 3.6.1.40
   2 H(+) + guanosine 3',5'-bis(diphosphate) + phosphate <=> H(+) + guanosine 3'-diphosphate 5'-triphosphate + H2O  (intracellular)
   Genes: AXYL_04975 or MetaCyc_GJUB_4975_MONOMER

85. ATP:GTP 3'-diphosphotransferase, EC 2.7.6.5
   H(+) + AMP + guanosine 3'-diphosphate 5'-triphosphate <=> ATP + GTP  (intracellular)
   Genes: AXYL_01523 or MetaCyc_GJUB_1523_MONOMER

86. P1,P4-bis(5'-adenosyl)-tetraphosphate nucleotidebisphosphohydrolase, EC 3.6.1.41
   2 H(+) + 2 ADP <=> P(1),P(4)-bis(5'-adenosyl) tetraphosphate(4-) + H2O  (intracellular)
   Genes: AXYL_00609 or MetaCyc_GJUB_609_MONOMER

87. 2',3'-Cyclic GMP 3'-nucleotidohydrolase, EC 3.1.4.16
   H2O + 2',3'-cyclic GMP <=> H(+) + 3'-GMP  (intracellular)
   Genes: AXYL_03925

88. 2',3'-Cyclic AMP 3'-nucleotidohydrolase, EC 3.1.4.16
   H2O + 2',3'-cyclic AMP <=> H(+) + 3'-AMP  (intracellular)
   Genes: AXYL_03925

89. ATP:dIDP phosphotransferase, EC 2.7.4.6
   dIDP + ATP <=> dITP + ADP  (intracellular)
   Genes: AXYL_02170

90. 5-hydroxyisourate amidohydrolase, EC 3.5.2.17
   H(+) + 5-hydroxy-2-oxo-4-ureido-2,5-dihydro-1H-imidazole-5-carboxylate <=> 5-hydroxyisouric acid + H2O  (intracellular)

91. ATP phosphohydrolase, EC 3.6.3.6
   H2O + ATP <=> H(+) + ADP + phosphate  (intracellular)
   Genes: MetaCyc_GJUB_5534_MONOMER or MetaCyc_GJUB_912_MONOMER or MetaCyc_GJUB_1180_MONOMER or MetaCyc_GJUB_3224_MONOMER or MetaCyc_GJUB_4365_MONOMER or MetaCyc_GJUB_5419_MONOMER or MetaCyc_GJUB_6345_MONOMER or MetaCyc_GJUB_3349_MONOMER or MetaCyc_GJUB_4076_MONOMER

Subsystem: Purine metabolism